Fatty acid oxidation in Streptococcus mitis B6
Subsystem of AGORA2 Streptococcus mitis B6, a genome-scale metabolic model of Streptococcus mitis B6, version 2.01. It holds 3 reactions and 4 genes.

- H2O + O-Acylcarnitine <=> R total + L-Carnitine + H+ in the cytosol. O-Acylcarnitine acylhydrolase, encoded by smi_1304.
- acyl carrier protein + Acetyl-CoA <=> Acetyl-ACP + CoA in the cytosol. Acetyl Coenzyme A Acp Transacylase (EC 2.3.1.38), encoded by smi_1684 and smi_1679. MetaNetX MNXR35617.
- O2 + Palmitoyl-CoA (n-C16:0CoA) + All-trans-Retinol => Retinyl Palmitate + CoA + H2O in the cytosol. Palmitoyl-CoA:retinol O-acyltransferase, encoded by smi_1179.

Genes: smi_1304, smi_1684, smi_1679, smi_1179